AGORA2 Escherichia coli MP020940 1: Transport, periplasmatic (part 5 of 6)
Organism: Escherichia coli MP020940 1
1161 reactions.

reaction | equation | compartment | EC | gene rule | PMID
D-Mannitol diffusion extracellular to periplasm | D-Mannitol [extracellular space] <=> D-Mannitol [periplasm] | several | - | - | -
mannitol transport via PEP:Pyr PTS, periplasmatic | D-Mannitol [periplasm] + Phosphoenolpyruvate [cytosol] => D-Mannitol 1-phosphate [cytosol] + Pyruvate [cytosol] | several | - | - | -
3-(n-Morpholino)Propanesulfonic Acid diffusion extracellular to periplasm | 3-(n-Morpholino)Propanesulfonic Acid [extracellular space] <=> 3-(n-Morpholino)Propanesulfonic Acid [periplasm] | several | - | - | -
MOPS transport via ABC system, periplasmatic | ATP [cytosol] + H2O [cytosol] + 3-(n-Morpholino)Propanesulfonic Acid [periplasm] => ADP [cytosol] + H+ [cytosol] + 3-(n-Morpholino)Propanesulfonic Acid [cytosol] + phosphate [cytosol] | several | - | - | -
Menaquinone 7 secretion, periplasmatic | Menaquinone 7 [cytosol] => Menaquinone 7 [periplasm] | several | - | - | -
Menaquinone 7 diffusion extracellular to periplasm | Menaquinone 7 [extracellular space] <=> Menaquinone 7 [periplasm] | several | - | - | -
Morphine 3-Glucuronide diffusion extracellular to periplasm | Morphine 3-Glucuronide [extracellular space] <=> Morphine 3-Glucuronide [periplasm] | several | - | - | -
Glucuronate transport in via proton symport Morphine 3-Glucuronide, periplasmatic | H+ [periplasm] + Morphine 3-Glucuronide [periplasm] => H+ [cytosol] + Morphine 3-Glucuronide [cytosol] | several | - | - | -
Morphine 6-Glucuronide diffusion extracellular to periplasm | Morphine 6-Glucuronide [extracellular space] <=> Morphine 6-Glucuronide [periplasm] | several | - | - | -
Glucuronate transport in via proton symport Morphine 6-Glucuronide, periplasmatic | H+ [periplasm] + Morphine 6-Glucuronide [periplasm] => H+ [cytosol] + Morphine 6-Glucuronide [cytosol] | several | - | - | -
beta-glucuronidase reaction product export Morphine, periplasmatic | Morphine [cytosol] => Morphine [periplasm] | several | - | - | -
Morphine diffusion extracellular to periplasm | Morphine [extracellular space] <=> Morphine [periplasm] | several | - | - | -
methanesulfonate diffusion extracellular to periplasm | methanesulfonate [extracellular space] <=> methanesulfonate [periplasm] | several | - | - | -
methanesulfonate transport via ABC system (periplasm), periplasmatic | ATP [cytosol] + H2O [cytosol] + methanesulfonate [periplasm] => ADP [cytosol] + H+ [cytosol] + methanesulfonate [cytosol] + phosphate [cytosol] | several | - | - | -
Transport of Thf, Extracellular , periplasmatic | 5-Methyltetrahydrofolate [cytosol] => 5-Methyltetrahydrofolate [periplasm] | several | - | - | -
Metronidazole Beta-D-Glucuronide diffusion extracellular to periplasm | Metronidazole Beta-D-Glucuronide [extracellular space] <=> Metronidazole Beta-D-Glucuronide [periplasm] | several | - | - | -
Glucuronate transport in via proton symport Metronidazole Beta-D-Glucuronide, periplasmatic | H+ [periplasm] + Metronidazole Beta-D-Glucuronide [periplasm] => H+ [cytosol] + Metronidazole Beta-D-Glucuronide [cytosol] | several | - | - | -
beta-glucuronidase reaction product export Metronidazole, periplasmatic | Metronidazole [cytosol] => Metronidazole [periplasm] | several | - | - | -
Metronidazole diffusion extracellular to periplasm | Metronidazole [extracellular space] <=> Metronidazole [periplasm] | several | - | - | -
Sodium diffusion extracellular to periplasm | Sodium [extracellular space] <=> Sodium [periplasm] | several | - | - | -
Nicotinic acid transport by proton symport reversible, periplasmatic | H+ [cytosol] + Nicotinate [cytosol] <=> H+ [periplasm] + Nicotinate [periplasm] | several | - | - | -
Nicotinate diffusion extracellular to periplasm | Nicotinate [extracellular space] <=> Nicotinate [periplasm] | several | - | - | -
Sodium Proton Antiporter (H:Na Is 1:1), periplasmatic | H+ [periplasm] + Sodium [cytosol] <=> H+ [cytosol] + Sodium [periplasm] | several | - | - | -
Nicotinamide transport by proton symport reversible, periplasmatic | H+ [cytosol] + Nicotinamide [cytosol] <=> H+ [periplasm] + Nicotinamide [periplasm] | several | - | - | -
Nicotinamide diffusion extracellular to periplasm | Nicotinamide [extracellular space] <=> Nicotinamide [periplasm] | several | - | - | -
Nitrosochloramphenicol diffusion extracellular to periplasm | Nitrosochloramphenicol [extracellular space] <=> Nitrosochloramphenicol [periplasm] | several | - | - | -
Transport of Ammonium ion, periplasmatic | Ammonium [periplasm] <=> Ammonium [cytosol] | several | - | - | -
Ammonium diffusion extracellular to periplasm | Ammonium [extracellular space] <=> Ammonium [periplasm] | several | - | - | -
NMN diffusion extracellular to periplasm | NMN [extracellular space] <=> NMN [periplasm] | several | - | - | -
NMN permease, periplasmatic | NMN [periplasm] => NMN [cytosol] | several | - | - | -
Nitrite diffusion extracellular to periplasm | Nitrite [extracellular space] <=> Nitrite [periplasm] | several | - | - | -
nitrite transport in via proton symport, irreversible, periplasmatic | H+ [periplasm] + Nitrite [periplasm] => H+ [cytosol] + Nitrite [cytosol] | several | - | - | -
nitrate transport in via nitrite antiport, periplasmatic | Nitrite [cytosol] + Nitrate [periplasm] => Nitrite [periplasm] + Nitrate [cytosol] | several | - | - | -
Nitrate diffusion extracellular to periplasm | Nitrate [extracellular space] <=> Nitrate [periplasm] | several | - | - | -
nitrate transport via ABC system, periplasmatic | ATP [cytosol] + H2O [cytosol] + Nitrate [periplasm] => ADP [cytosol] + H+ [cytosol] + Nitrate [cytosol] + phosphate [cytosol] | several | 3.6.3.26 | - | -
nitrate transport in via proton symport, periplasmatic | H+ [periplasm] + Nitrate [periplasm] => H+ [cytosol] + Nitrate [cytosol] | several | - | - | -
Nisoldipine (M5) Glucuronide diffusion extracellular to periplasm | Nisoldipine (M5) Glucuronide [extracellular space] <=> Nisoldipine (M5) Glucuronide [periplasm] | several | - | - | -
Glucuronate transport in via proton symport Nisoldipine (M5) Glucuronide, periplasmatic | H+ [periplasm] + Nisoldipine (M5) Glucuronide [periplasm] => H+ [cytosol] + Nisoldipine (M5) Glucuronide [cytosol] | several | - | - | -
beta-glucuronidase reaction product export Nisoldipine (M5), periplasmatic | Nisoldipine (M5) [cytosol] => Nisoldipine (M5) [periplasm] | several | - | - | -
Nisoldipine (M5) diffusion extracellular to periplasm | Nisoldipine (M5) [extracellular space] <=> Nisoldipine (M5) [periplasm] | several | - | - | -
Norverapamil Glucuronide diffusion extracellular to periplasm | Norverapamil Glucuronide [extracellular space] <=> Norverapamil Glucuronide [periplasm] | several | - | - | -
Glucuronate transport in via proton symport Norverapamil Glucuronide, periplasmatic | H+ [periplasm] + Norverapamil Glucuronide [periplasm] => H+ [cytosol] + Norverapamil Glucuronide [cytosol] | several | - | - | -
Norverapamil diffusion extracellular to periplasm | Norverapamil [extracellular space] <=> Norverapamil [periplasm] | several | - | - | -
Nitrazepam, Benzalin, Neozepam diffusion extracellular to periplasm | Nitrazepam, Benzalin, Neozepam [extracellular space] <=> Nitrazepam, Benzalin, Neozepam [periplasm] | several | - | - | -
N-Hydroxylated Phenacetin Glucuronide diffusion extracellular to periplasm | N-Hydroxylated Phenacetin Glucuronide [extracellular space] <=> N-Hydroxylated Phenacetin Glucuronide [periplasm] | several | - | - | -
Glucuronate transport in via proton symport N-Hydroxylated Phenacetin Glucuronide, periplasmatic | N-Hydroxylated Phenacetin Glucuronide [periplasm] + H+ [periplasm] => N-Hydroxylated Phenacetin Glucuronide [cytosol] + H+ [cytosol] | several | - | - | -
beta-glucuronidase reaction product export N-Hydroxylated Phenacetin, periplasmatic | N-Hydroxylated Phenacetin [cytosol] => N-Hydroxylated Phenacetin [periplasm] | several | - | - | -
N-Hydroxylated Phenacetin diffusion extracellular to periplasm | N-Hydroxylated Phenacetin [extracellular space] <=> N-Hydroxylated Phenacetin [periplasm] | several | - | - | -
O2 transport in via diffusion, periplasmatic | O2 [periplasm] => O2 [cytosol] | several | - | - | -
O2 diffusion extracellular to periplasm | O2 [extracellular space] <=> O2 [periplasm] | several | - | - | -
octadecanoate (n-C18:0) diffusion extracellular to periplasm | octadecanoate (n-C18:0) [extracellular space] <=> octadecanoate (n-C18:0) [periplasm] | several | - | - | -
Octadecanoate transport via proton symport, periplasmatic | H+ [periplasm] + octadecanoate (n-C18:0) [periplasm] => H+ [cytosol] + octadecanoate (n-C18:0) [cytosol] | several | - | - | -
O-Desmethylepigalantamine Glucuronide diffusion extracellular to periplasm | O-Desmethylepigalantamine Glucuronide [extracellular space] <=> O-Desmethylepigalantamine Glucuronide [periplasm] | several | - | - | -
Glucuronate transport in via proton symport O-Desmethylepigalantamine Glucuronide, periplasmatic | H+ [periplasm] + O-Desmethylepigalantamine Glucuronide [periplasm] => H+ [cytosol] + O-Desmethylepigalantamine Glucuronide [cytosol] | several | - | - | -
beta-glucuronidase reaction product export O-Desmethylepigalantamine, periplasmatic | O-Desmethylepigalantamine [cytosol] => O-Desmethylepigalantamine [periplasm] | several | - | - | -
O-Desmethylepigalantamine diffusion extracellular to periplasm | O-Desmethylepigalantamine [extracellular space] <=> O-Desmethylepigalantamine [periplasm] | several | - | - | -
O-Desmethylgalantamine Glucuronide diffusion extracellular to periplasm | O-Desmethylgalantamine Glucuronide [extracellular space] <=> O-Desmethylgalantamine Glucuronide [periplasm] | several | - | - | -
Glucuronate transport in via proton symport O-Desmethylgalantamine Glucuronide, periplasmatic | H+ [periplasm] + O-Desmethylgalantamine Glucuronide [periplasm] => H+ [cytosol] + O-Desmethylgalantamine Glucuronide [cytosol] | several | - | - | -
beta-glucuronidase reaction product export O-Desmethylgalantamine, periplasmatic | O-Desmethylgalantamine [cytosol] => O-Desmethylgalantamine [periplasm] | several | - | - | -
O-Desmethylgalantamine diffusion extracellular to periplasm | O-Desmethylgalantamine [extracellular space] <=> O-Desmethylgalantamine [periplasm] | several | - | - | -
Etravarine Monohydroxylated Glucuronide (M7) diffusion extracellular to periplasm | Etravarine Monohydroxylated Glucuronide (M7) [extracellular space] <=> Etravarine Monohydroxylated Glucuronide (M7) [periplasm] | several | - | - | -
Glucuronate transport in via proton symport Etravarine Monohydroxylated Glucuronide (M7), periplasmatic | H+ [periplasm] + Etravarine Monohydroxylated Glucuronide (M7) [periplasm] => H+ [cytosol] + Etravarine Monohydroxylated Glucuronide (M7) [cytosol] | several | - | - | -
beta-glucuronidase reaction product export Etravarine Monohydroxylated (M1  M2  M3), periplasmatic | Etravarine Monohydroxylated (M1, M2, M3) [cytosol] => Etravarine Monohydroxylated (M1, M2, M3) [periplasm] | several | - | - | -
Etravarine Monohydroxylated (M1, M2, M3) diffusion extracellular to periplasm | Etravarine Monohydroxylated (M1, M2, M3) [extracellular space] <=> Etravarine Monohydroxylated (M1, M2, M3) [periplasm] | several | - | - | -
Phenobarbital O-Glucuronide diffusion extracellular to periplasm | Phenobarbital O-Glucuronide [extracellular space] <=> Phenobarbital O-Glucuronide [periplasm] | several | - | - | -
Glucuronate transport in via proton symport Phenobarbital O-Glucuronide, periplasmatic | H+ [periplasm] + Phenobarbital O-Glucuronide [periplasm] => H+ [cytosol] + Phenobarbital O-Glucuronide [cytosol] | several | - | - | -
beta-glucuronidase reaction product export P-Hydroxyphenobarbital, periplasmatic | P-Hydroxyphenobarbital [cytosol] => P-Hydroxyphenobarbital [periplasm] | several | - | - | -
P-Hydroxyphenobarbital diffusion extracellular to periplasm | P-Hydroxyphenobarbital [extracellular space] <=> P-Hydroxyphenobarbital [periplasm] | several | - | - | -
Oxalate secretion by diffusion, periplasmatic | oxalate(2-) [cytosol] => oxalate(2-) [periplasm] | several | - | - | -
oxalate(2-) diffusion extracellular to periplasm | oxalate(2-) [extracellular space] <=> oxalate(2-) [periplasm] | several | - | - | -
phenylacetate diffusion extracellular to periplasm | phenylacetate [extracellular space] <=> phenylacetate [periplasm] | several | - | - | -
phenylacetate transport in via proton symporter, periplasmatic | H+ [periplasm] + phenylacetate [periplasm] <=> H+ [cytosol] + phenylacetate [cytosol] | several | - | - | -
Lead diffusion extracellular to periplasm | Lead [extracellular space] <=> Lead [periplasm] | several | - | - | -
Lead (Pb+2) ABC transporter, periplasmatic | ATP [cytosol] + H2O [cytosol] + Lead [cytosol] => ADP [cytosol] + H+ [cytosol] + Lead [periplasm] + phosphate [cytosol] | several | - | - | -
p-Cresol diffusion extracellular to periplasm | p-Cresol [extracellular space] <=> p-Cresol [periplasm] | several | - | - | -
p-cresol transport via proton symport, periplasmatic | H+ [periplasm] + p-Cresol [periplasm] <=> H+ [cytosol] + p-Cresol [cytosol] | several | - | - | -
Protoheme diffusion extracellular to periplasm | Protoheme [extracellular space] <=> Protoheme [periplasm] | several | - | - | -
Heme transport via ABC system, periplasmatic | ATP [cytosol] + H2O [cytosol] + Protoheme [periplasm] => ADP [cytosol] + H+ [cytosol] + Protoheme [cytosol] + phosphate [cytosol] | several | - | - | -
L-phenylalanine diffusion extracellular to periplasm | L-phenylalanine [extracellular space] <=> L-phenylalanine [periplasm] | several | - | - | -
L-phenylalanine transport via proton symport, periplasmatic | H+ [periplasm] + L-phenylalanine [periplasm] => H+ [cytosol] + L-phenylalanine [cytosol] | several | - | - | -
Transport of L-Phenylalanine  via Diffusion, periplasmatic | L-phenylalanine [periplasm] <=> L-phenylalanine [cytosol] | several | - | - | -
3-(3-Hydroxyphenyl)Propionate Glucuronide diffusion extracellular to periplasm | 3-(3-Hydroxyphenyl)Propionate Glucuronide [extracellular space] <=> 3-(3-Hydroxyphenyl)Propionate Glucuronide [periplasm] | several | - | - | -
Glucuronate transport in via proton symport 3-(3-Hydroxyphenyl)Propionate Glucuronide, periplasmatic | H+ [periplasm] + 3-(3-Hydroxyphenyl)Propionate Glucuronide [periplasm] => H+ [cytosol] + 3-(3-Hydroxyphenyl)Propionate Glucuronide [cytosol] | several | - | - | -
beta-glucuronidase reaction product export 3-(3-hydroxyphenyl)propionate, periplasmatic | p-hydroxyphenylpropionic acid [cytosol] => p-hydroxyphenylpropionic acid [periplasm] | several | - | - | -
p-hydroxyphenylpropionic acid diffusion extracellular to periplasm | p-hydroxyphenylpropionic acid [extracellular space] <=> p-hydroxyphenylpropionic acid [periplasm] | several | - | - | -
Phenacetin Glucuronide diffusion extracellular to periplasm | Phenacetin Glucuronide [extracellular space] <=> Phenacetin Glucuronide [periplasm] | several | - | - | -
Glucuronate transport in via proton symport Phenacetin Glucuronide, periplasmatic | H+ [periplasm] + Phenacetin Glucuronide [periplasm] => H+ [cytosol] + Phenacetin Glucuronide [cytosol] | several | - | - | -
Pimelate diffusion extracellular to periplasm | Pimelate [extracellular space] <=> Pimelate [periplasm] | several | - | - | -
pimelate transport via diffusion, reversible, periplasmatic | Pimelate [periplasm] <=> Pimelate [cytosol] | several | - | - | -
phosphate transport via ABC system, periplasmatic | ATP [cytosol] + H2O [cytosol] + phosphate [periplasm] => ADP [cytosol] + H+ [cytosol] + 2 phosphate [cytosol] | several | - | - | -
PIt6b irreversible, periplasmatic | H+ [periplasm] + phosphate [periplasm] => H+ [cytosol] + phosphate [cytosol] | several | - | - | -
PIt7ir, periplasmatic | 3 Sodium [periplasm] + phosphate [periplasm] => 3 Sodium [cytosol] + phosphate [cytosol] | several | - | - | -
hydrogenphosphate diffusion extracellular to periplasm | phosphate [extracellular space] <=> phosphate [periplasm] | several | - | - | -
(R)-Pantothenate diffusion extracellular to periplasm | (R)-Pantothenate [extracellular space] <=> (R)-Pantothenate [periplasm] | several | - | - | -
Pantothenate sodium symporter, periplasmatic | Sodium [periplasm] + (R)-Pantothenate [periplasm] => Sodium [cytosol] + (R)-Pantothenate [cytosol] | several | - | - | -
Propionate transport via proton symport reversible, periplasmatic | H+ [cytosol] + Propionate [cytosol] <=> H+ [periplasm] + Propionate [periplasm] | several | - | - | -
propionate diffusion extracellular to periplasm | Propionate [extracellular space] <=> Propionate [periplasm] | several | - | - | -
Diphosphate exporter, periplasmatic | Diphosphate [cytosol] => Diphosphate [periplasm] | several | - | - | -
Diphosphate diffusion extracellular to periplasm | Diphosphate [extracellular space] <=> Diphosphate [periplasm] | several | - | - | -
Phenylpropanoate diffusion extracellular to periplasm | Phenylpropanoate [extracellular space] <=> Phenylpropanoate [periplasm] | several | - | - | -
3-phenylpropionate transport via proton symport, reversible, periplasmatic | H+ [periplasm] + Phenylpropanoate [periplasm] <=> H+ [cytosol] + Phenylpropanoate [cytosol] | several | - | - | -
Probenecid Acyl Beta-D-Glucuronide diffusion extracellular to periplasm | Probenecid Acyl Beta-D-Glucuronide [extracellular space] <=> Probenecid Acyl Beta-D-Glucuronide [periplasm] | several | - | - | -
Glucuronate transport in via proton symport Probenecid Acyl Beta-D-Glucuronide, periplasmatic | H+ [periplasm] + Probenecid Acyl Beta-D-Glucuronide [periplasm] => H+ [cytosol] + Probenecid Acyl Beta-D-Glucuronide [cytosol] | several | - | - | -
beta-glucuronidase reaction product export Probenecid, periplasmatic | Probenecid [cytosol] => Probenecid [periplasm] | several | - | - | -
Probenecid diffusion extracellular to periplasm | Probenecid [extracellular space] <=> Probenecid [periplasm] | several | - | - | -
Prontosil Glucuronide diffusion extracellular to periplasm | Prontosil Glucuronide [extracellular space] <=> Prontosil Glucuronide [periplasm] | several | - | - | -
Glucuronate transport in via proton symport Prontosil Glucuronide, periplasmatic | H+ [periplasm] + Prontosil Glucuronide [periplasm] => H+ [cytosol] + Prontosil Glucuronide [cytosol] | several | - | - | -
beta-glucuronidase reaction product export Prontosil, periplasmatic | Prontosil [cytosol] => Prontosil [periplasm] | several | - | - | -
Prontosil diffusion extracellular to periplasm | Prontosil [extracellular space] <=> Prontosil [periplasm] | several | - | - | -
Propranolol Glucuronide diffusion extracellular to periplasm | Propranolol Glucuronide [extracellular space] <=> Propranolol Glucuronide [periplasm] | several | - | - | -
Glucuronate transport in via proton symport Propranolol Glucuronide, periplasmatic | H+ [periplasm] + Propranolol Glucuronide [periplasm] => H+ [cytosol] + Propranolol Glucuronide [cytosol] | several | - | - | -
beta-glucuronidase reaction product export Propranolol, periplasmatic | Propranolol [cytosol] => Propranolol [periplasm] | several | - | - | -
Propranolol diffusion extracellular to periplasm | Propranolol [extracellular space] <=> Propranolol [periplasm] | several | - | - | -
L-proline diffusion extracellular to periplasm | L-proline [extracellular space] <=> L-proline [periplasm] | several | - | - | -
Transport of Proline via Pat4, periplasmatic | L-proline [periplasm] <=> L-proline [cytosol] | several | - | - | -
L-proline transport via ABC system, periplasmatic | ATP [cytosol] + H2O [cytosol] + L-proline [periplasm] => ADP [cytosol] + H+ [cytosol] + phosphate [cytosol] + L-proline [cytosol] | several | - | - | -
L proline transport in via proton symport, periplasmatic | H+ [periplasm] + L-proline [periplasm] => H+ [cytosol] + L-proline [cytosol] | several | - | - | -
Na+/Proline-L Symporter, periplasmatic | Sodium [periplasm] + L-proline [periplasm] => Sodium [cytosol] + L-proline [cytosol] | several | - | - | -
Paroxetine Mii Glucuronide diffusion extracellular to periplasm | Paroxetine Mii Glucuronide [extracellular space] <=> Paroxetine Mii Glucuronide [periplasm] | several | - | - | -
Glucuronate transport in via proton symport Paroxetine Mii Glucuronide, periplasmatic | H+ [periplasm] + Paroxetine Mii Glucuronide [periplasm] => H+ [cytosol] + Paroxetine Mii Glucuronide [cytosol] | several | - | - | -
beta-glucuronidase reaction product export Paroxetine Mii, periplasmatic | Paroxetine Mii [cytosol] => Paroxetine Mii [periplasm] | several | - | - | -
Paroxetine Mii diffusion extracellular to periplasm | Paroxetine Mii [extracellular space] <=> Paroxetine Mii [periplasm] | several | - | - | -
Paroxetine Mi Glucuronide diffusion extracellular to periplasm | Paroxetine Mi Glucuronide [extracellular space] <=> Paroxetine Mi Glucuronide [periplasm] | several | - | - | -
Glucuronate transport in via proton symport Paroxetine Mi Glucuronide, periplasmatic | H+ [periplasm] + Paroxetine Mi Glucuronide [periplasm] => H+ [cytosol] + Paroxetine Mi Glucuronide [cytosol] | several | - | - | -
beta-glucuronidase reaction product export Paroxetine Mi, periplasmatic | Paroxetine Mi [cytosol] => Paroxetine Mi [periplasm] | several | - | - | -
Paroxetine Mi diffusion extracellular to periplasm | Paroxetine Mi [extracellular space] <=> Paroxetine Mi [periplasm] | several | - | - | -
pitavastatin-glucuronide diffusion extracellular to periplasm | pitavastatin-glucuronide [extracellular space] <=> pitavastatin-glucuronide [periplasm] | several | - | - | -
Glucuronate transport in via proton symport pitavastatin-glucuronide, periplasmatic | H+ [periplasm] + pitavastatin-glucuronide [periplasm] => H+ [cytosol] + pitavastatin-glucuronide [cytosol] | several | - | - | -
beta-glucuronidase reaction product export pitavastatin, periplasmatic | pitavastatin [cytosol] => pitavastatin [periplasm] | several | - | - | -
pitavastatin diffusion extracellular to periplasm | pitavastatin [extracellular space] <=> pitavastatin [periplasm] | several | - | - | -
pravastatin glucuronide diffusion extracellular to periplasm | pravastatin glucuronide [extracellular space] <=> pravastatin glucuronide [periplasm] | several | - | - | -
Glucuronate transport in via proton symport pravastatin glucuronide, periplasmatic | H+ [periplasm] + pravastatin glucuronide [periplasm] => H+ [cytosol] + pravastatin glucuronide [cytosol] | several | - | - | -
beta-glucuronidase reaction product export pravastatin, periplasmatic | pravastatin [cytosol] => pravastatin [periplasm] | several | - | - | -
pravastatin diffusion extracellular to periplasm | pravastatin [extracellular space] <=> pravastatin [periplasm] | several | - | - | -
Pyridoxamine diffusion extracellular to periplasm | Pyridoxamine [extracellular space] <=> Pyridoxamine [periplasm] | several | - | - | -
Pyridoxamine transport via ECF transporter, periplasmatic | ATP [cytosol] + H2O [cytosol] + Pyridoxamine [periplasm] => ADP [cytosol] + H+ [cytosol] + phosphate [cytosol] + Pyridoxamine [cytosol] | several | - | - | -
Pyridoxine diffusion extracellular to periplasm | Pyridoxine [extracellular space] <=> Pyridoxine [periplasm] | several | - | - | -
Pyridoxine transport via ECF transporter, periplasmatic | ATP [cytosol] + H2O [cytosol] + Pyridoxine [periplasm] => ADP [cytosol] + H+ [cytosol] + phosphate [cytosol] + Pyridoxine [cytosol] | several | - | - | -
Pyridoxal diffusion extracellular to periplasm | Pyridoxal [extracellular space] <=> Pyridoxal [periplasm] | several | - | - | -
Pyridoxal transport via ECF transporter, periplasmatic | ATP [cytosol] + H2O [cytosol] + Pyridoxal [periplasm] => ADP [cytosol] + H+ [cytosol] + phosphate [cytosol] + Pyridoxal [cytosol] | several | - | - | -
Lactam N-Glucuronide Of R406 diffusion extracellular to periplasm | Lactam N-Glucuronide Of R406 [extracellular space] <=> Lactam N-Glucuronide Of R406 [periplasm] | several | - | - | -
Glucuronate transport in via proton symport Lactam N-Glucuronide Of R406, periplasmatic | H+ [periplasm] + Lactam N-Glucuronide Of R406 [periplasm] => H+ [cytosol] + Lactam N-Glucuronide Of R406 [cytosol] | several | - | - | -
beta-glucuronidase reaction product export R406, periplasmatic | R406 [cytosol] => R406 [periplasm] | several | - | - | -
R406 diffusion extracellular to periplasm | R406 [extracellular space] <=> R406 [periplasm] | several | - | - | -
Glucuronide R529 diffusion extracellular to periplasm | Glucuronide R529 [extracellular space] <=> Glucuronide R529 [periplasm] | several | - | - | -
Glucuronate transport in via proton symport Glucuronide R529, periplasmatic | H+ [periplasm] + Glucuronide R529 [periplasm] => H+ [cytosol] + Glucuronide R529 [cytosol] | several | - | - | -
beta-glucuronidase reaction product export R529, periplasmatic | R529 [cytosol] => R529 [periplasm] | several | - | - | -
R529 diffusion extracellular to periplasm | R529 [extracellular space] <=> R529 [periplasm] | several | - | - | -
R788 (Fostamatinib) diffusion extracellular to periplasm | R788 (Fostamatinib) [extracellular space] <=> R788 (Fostamatinib) [periplasm] | several | - | - | -
regorafenib-N-?î?Ö-glucuronide diffusion extracellular to periplasm | regorafenib-N-ß-glucuronide [extracellular space] <=> regorafenib-N-ß-glucuronide [periplasm] | several | - | - | -
Glucuronate transport in via proton symport regorafenib-glucuronide, periplasmatic | H+ [periplasm] + regorafenib-N-ß-glucuronide [periplasm] => H+ [cytosol] + regorafenib-N-ß-glucuronide [cytosol] | several | - | - | -
beta-glucuronidase reaction product export regorafenib, periplasmatic | Regorafenib [cytosol] => Regorafenib [periplasm] | several | - | - | -
Regorafenib diffusion extracellular to periplasm | Regorafenib [extracellular space] <=> Regorafenib [periplasm] | several | - | - | -
Repaglinide Acyl-Beta-D-Glucuronide diffusion extracellular to periplasm | Repaglinide Acyl-Beta-D-Glucuronide [extracellular space] <=> Repaglinide Acyl-Beta-D-Glucuronide [periplasm] | several | - | - | -
Glucuronate transport in via proton symport Repaglinide Acyl-Beta-D-Glucuronide, periplasmatic | H+ [periplasm] + Repaglinide Acyl-Beta-D-Glucuronide [periplasm] => H+ [cytosol] + Repaglinide Acyl-Beta-D-Glucuronide [cytosol] | several | - | - | -
beta-glucuronidase reaction product export Repaglinide, periplasmatic | Repaglinide [cytosol] => Repaglinide [periplasm] | several | - | - | -
Repaglinide diffusion extracellular to periplasm | Repaglinide [extracellular space] <=> Repaglinide [periplasm] | several | - | - | -
Riboflavin diffusion extracellular to periplasm | Riboflavin [extracellular space] <=> Riboflavin [periplasm] | several | - | - | -
riboflavin transport in via proton symport reversible, periplasmatic | H+ [periplasm] + Riboflavin [periplasm] <=> H+ [cytosol] + Riboflavin [cytosol] | several | - | - | -
D-ribose diffusion extracellular to periplasm | D-ribose [extracellular space] <=> D-ribose [periplasm] | several | - | - | -
D-ribose transport via ABC system, periplasmatic | ATP [cytosol] + H2O [cytosol] + D-ribose [periplasm] => ADP [cytosol] + H+ [cytosol] + phosphate [cytosol] + D-ribose [cytosol] | several | 3.6.3.17 | - | -
D-ribose transport out via ABC system, periplasmatic | ATP [cytosol] + H2O [cytosol] + D-ribose [cytosol] => ADP [cytosol] + H+ [cytosol] + phosphate [cytosol] + D-ribose [periplasm] | several | - | - | -
L-Rhamnose diffusion extracellular to periplasm | L-Rhamnose [extracellular space] <=> L-Rhamnose [periplasm] | several | - | - | -
L-rhamnose transport via proton symport, periplasmatic | H+ [periplasm] + L-Rhamnose [periplasm] <=> H+ [cytosol] + L-Rhamnose [cytosol] | several | - | - | -
SKF 104557 Carbamyl Glucuronide diffusion extracellular to periplasm | SKF 104557 Carbamyl Glucuronide [extracellular space] <=> SKF 104557 Carbamyl Glucuronide [periplasm] | several | - | - | -
Glucuronate transport in via proton symport SKF 104557 Carbamyl Glucuronide, periplasmatic | H+ [periplasm] + SKF 104557 Carbamyl Glucuronide [periplasm] => H+ [cytosol] + SKF 104557 Carbamyl Glucuronide [cytosol] | several | - | - | -
beta-glucuronidase reaction product export SKF 104557  (N-Despropyl Ropinirole), periplasmatic | SKF 104557 (N-Despropyl Ropinirole) [cytosol] => SKF 104557 (N-Despropyl Ropinirole) [periplasm] | several | - | - | -
SKF 104557  (N-Despropyl Ropinirole) diffusion extracellular to periplasm | SKF 104557 (N-Despropyl Ropinirole) [extracellular space] <=> SKF 104557 (N-Despropyl Ropinirole) [periplasm] | several | - | - | -
SKF 96990 Glucuronide diffusion extracellular to periplasm | SKF 96990 Glucuronide [extracellular space] <=> SKF 96990 Glucuronide [periplasm] | several | - | - | -
Glucuronate transport in via proton symport SKF 96990 Glucuronide, periplasmatic | H+ [periplasm] + SKF 96990 Glucuronide [periplasm] => H+ [cytosol] + SKF 96990 Glucuronide [cytosol] | several | - | - | -
beta-glucuronidase reaction product export SKF 96990, periplasmatic | SKF 96990 [cytosol] => SKF 96990 [periplasm] | several | - | - | -
SKF 96990 diffusion extracellular to periplasm | SKF 96990 [extracellular space] <=> SKF 96990 [periplasm] | several | - | - | -
SKF 89124 Glucuronide diffusion extracellular to periplasm | SKF 89124 Glucuronide [extracellular space] <=> SKF 89124 Glucuronide [periplasm] | several | - | - | -
Glucuronate transport in via proton symport SKF 89124 Glucuronide, periplasmatic | H+ [periplasm] + SKF 89124 Glucuronide [periplasm] => H+ [cytosol] + SKF 89124 Glucuronide [cytosol] | several | - | - | -
beta-glucuronidase reaction product export Hydroxy Ropinirole, periplasmatic | Hydroxy Ropinirole [cytosol] => Hydroxy Ropinirole [periplasm] | several | - | - | -
Hydroxy Ropinirole diffusion extracellular to periplasm | Hydroxy Ropinirole [extracellular space] <=> Hydroxy Ropinirole [periplasm] | several | - | - | -
rosuvastatin-glucuronide diffusion extracellular to periplasm | rosuvastatin-glucuronide [extracellular space] <=> rosuvastatin-glucuronide [periplasm] | several | - | - | -
Glucuronate transport in via proton symport rosuvastatin-glucuronide, periplasmatic | H+ [periplasm] + rosuvastatin-glucuronide [periplasm] => H+ [cytosol] + rosuvastatin-glucuronide [cytosol] | several | - | - | -
beta-glucuronidase reaction product export rosuvastatin, periplasmatic | rosuvastatin [cytosol] => rosuvastatin [periplasm] | several | - | - | -
rosuvastatin diffusion extracellular to periplasm | rosuvastatin [extracellular space] <=> rosuvastatin [periplasm] | several | - | - | -
R-6-Hydroxywarfarin Glucuronate diffusion extracellular to periplasm | R-6-Hydroxywarfarin Glucuronate [extracellular space] <=> R-6-Hydroxywarfarin Glucuronate [periplasm] | several | - | - | -
Glucuronate transport in via proton symport R-6-Hydroxywarfarin Glucuronate, periplasmatic | R-6-Hydroxywarfarin Glucuronate [periplasm] + H+ [periplasm] => R-6-Hydroxywarfarin Glucuronate [cytosol] + H+ [cytosol] | several | - | - | -
beta-glucuronidase reaction product export R-6-Hydroxywarfarin, periplasmatic | R-6-Hydroxywarfarin [cytosol] => R-6-Hydroxywarfarin [periplasm] | several | - | - | -
R-6-Hydroxywarfarin diffusion extracellular to periplasm | R-6-Hydroxywarfarin [extracellular space] <=> R-6-Hydroxywarfarin [periplasm] | several | - | - | -
R-7-Hydroxy Warfarin Glucuronate diffusion extracellular to periplasm | R-7-Hydroxy Warfarin Glucuronate [extracellular space] <=> R-7-Hydroxy Warfarin Glucuronate [periplasm] | several | - | - | -
Glucuronate transport in via proton symport R-7-Hydroxy Warfarin Glucuronate, periplasmatic | R-7-Hydroxy Warfarin Glucuronate [periplasm] + H+ [periplasm] => R-7-Hydroxy Warfarin Glucuronate [cytosol] + H+ [cytosol] | several | - | - | -
beta-glucuronidase reaction product export R-7-Hydroxywarfarin, periplasmatic | R-7-Hydroxywarfarin [cytosol] => R-7-Hydroxywarfarin [periplasm] | several | - | - | -
R-7-Hydroxywarfarin diffusion extracellular to periplasm | R-7-Hydroxywarfarin [extracellular space] <=> R-7-Hydroxywarfarin [periplasm] | several | - | - | -
R-8-Hydroxywarfarin Glucuronate diffusion extracellular to periplasm | R-8-Hydroxywarfarin Glucuronate [extracellular space] <=> R-8-Hydroxywarfarin Glucuronate [periplasm] | several | - | - | -
Glucuronate transport in via proton symport R-8-Hydroxywarfarin Glucuronate, periplasmatic | R-8-Hydroxywarfarin Glucuronate [periplasm] + H+ [periplasm] => R-8-Hydroxywarfarin Glucuronate [cytosol] + H+ [cytosol] | several | - | - | -
beta-glucuronidase reaction product export R-8-Hydroxywarfarin, periplasmatic | R-8-Hydroxywarfarin [cytosol] => R-8-Hydroxywarfarin [periplasm] | several | - | - | -
R-8-Hydroxywarfarin diffusion extracellular to periplasm | R-8-Hydroxywarfarin [extracellular space] <=> R-8-Hydroxywarfarin [periplasm] | several | - | - | -
Salicin diffusion extracellular to periplasm | Salicin [extracellular space] <=> Salicin [periplasm] | several | - | - | -
salicin transport via PEP:Pyr PTS, periplasmatic | Phosphoenolpyruvate [cytosol] + Salicin [periplasm] => Pyruvate [cytosol] + Salicin 6-phosphate [cytosol] | several | - | - | -
D-glucitol diffusion extracellular to periplasm | D-glucitol [extracellular space] <=> D-glucitol [periplasm] | several | - | - | -
D sorbitol transport via PEPPyr PTS, periplasmatic | Phosphoenolpyruvate [cytosol] + D-glucitol [periplasm] => Pyruvate [cytosol] + D-Sorbitol 6-phosphate [cytosol] | several | - | - | -
beta-glucuronidase reaction product export Sb-611855 (Intermediate Of M3), periplasmatic | Sb-611855 (Intermediate Of M3) [cytosol] => Sb-611855 (Intermediate Of M3) [periplasm] | several | - | - | -
Sb-611855 (Intermediate Of M3) diffusion extracellular to periplasm | Sb-611855 (Intermediate Of M3) [extracellular space] <=> Sb-611855 (Intermediate Of M3) [periplasm] | several | - | - | -
beta-glucuronidase reaction product export Sb_Y (Intermediate Of M4), periplasmatic | Sb_Y (Intermediate Of M4) [cytosol] => Sb_Y (Intermediate Of M4) [periplasm] | several | - | - | -
Sb_Y (Intermediate Of M4) diffusion extracellular to periplasm | Sb_Y (Intermediate Of M4) [extracellular space] <=> Sb_Y (Intermediate Of M4) [periplasm] | several | - | - | -
SCH 488128 diffusion extracellular to periplasm | SCH 488128 [extracellular space] <=> SCH 488128 [periplasm] | several | - | - | -
Glucuronate transport in via proton symport SCH 488128, periplasmatic | H+ [periplasm] + SCH 488128 [periplasm] => H+ [cytosol] + SCH 488128 [cytosol] | several | - | - | -
SCH 57871 Glucuronide diffusion extracellular to periplasm | SCH 57871 Glucuronide [extracellular space] <=> SCH 57871 Glucuronide [periplasm] | several | - | - | -